# Biotin metabolism - Wolbachia endosymbiont of Dipetalonema caudispina
KEGG pathway weu00780
Organism: Wolbachia endosymbiont of Dipetalonema caudispina (Prokaryotes > Bacteria > Alphaproteobacteria > Wolbachia)
Derived from the reference map by orthology, which does not show that the pathway is active here.
Class: Metabolism > Metabolism of cofactors and vitamins

[Pimeloyl-ACP biosynthesis, BioC-BioH pathway, malonyl-ACP => pimeloyl-ACP (module M00572, partly present)]
(1) Malonyl-[acyl-carrier protein] => Malonyl-[acp] methyl ester. Reaction R09543. No gene is listed for this step.
(2) Malonyl-[acp] methyl ester => 3-Ketoglutaryl-[acp] methyl ester. Malonyl-[acp] methyl ester + Malonyl-[acyl-carrier protein] <=> 3-Ketoglutaryl-[acp] methyl ester + CO2 + Acyl-carrier protein (R10115, EC 2.3.1.179). Catalysed by 3-oxoacyl-[acyl-carrier-protein] synthase II: fabF (GOY14_00150).
(3) 3-Ketoglutaryl-[acp] methyl ester => 3-Hydroxyglutaryl-[acp] methyl ester. 3-Ketoglutaryl-[acp] methyl ester + NADPH + H+ <=> 3-Hydroxyglutaryl-[acp] methyl ester + NADP+ (R10116, EC 1.1.1.100). Catalysed by 3-oxoacyl-[acyl-carrier protein] reductase: fabG (GOY14_02015).
(4) 3-Hydroxyglutaryl-[acp] methyl ester => Enoylglutaryl-[acp] methyl ester. 3-Hydroxyglutaryl-[acp] methyl ester <=> Enoylglutaryl-[acp] methyl ester + H2O (R10117, EC 4.2.1.59). Catalysed by 3-hydroxyacyl-[acyl-carrier-protein] dehydratase: fabZ (GOY14_00290).
(5) Enoylglutaryl-[acp] methyl ester => Glutaryl-[acp] methyl ester. Enoylglutaryl-[acp] methyl ester + NADPH + H+ <=> Glutaryl-[acp] methyl ester + NADP+ (R10118, EC 1.3.1.10). Catalysed by enoyl-[acyl-carrier protein] reductase I: GOY14_00670.
(6) Glutaryl-[acp] methyl ester => 3-Ketopimeloyl-[acp] methyl ester. Glutaryl-[acp] methyl ester + Malonyl-[acyl-carrier protein] <=> 3-Ketopimeloyl-[acp] methyl ester + CO2 + Acyl-carrier protein (R10119, EC 2.3.1.179). Catalysed by 3-oxoacyl-[acyl-carrier-protein] synthase II: fabF.
(7) 3-Ketopimeloyl-[acp] methyl ester => 3-Hydroxypimeloyl-[acp] methyl ester. 3-Ketopimeloyl-[acp] methyl ester + NADPH + H+ <=> 3-Hydroxypimeloyl-[acp] methyl ester + NADP+ (R10120, EC 1.1.1.100). Catalysed by 3-oxoacyl-[acyl-carrier protein] reductase: fabG.
(8) 3-Hydroxypimeloyl-[acp] methyl ester => Enoylpimeloyl-[acp] methyl ester. 3-Hydroxypimeloyl-[acp] methyl ester <=> Enoylpimeloyl-[acp] methyl ester + H2O (R10121, EC 4.2.1.59). Catalysed by 3-hydroxyacyl-[acyl-carrier-protein] dehydratase: fabZ.
(9) Enoylpimeloyl-[acp] methyl ester => Pimeloyl-[acyl-carrier protein] methyl ester. Enoylpimeloyl-[acp] methyl ester + NADPH + H+ <=> Pimeloyl-[acyl-carrier protein] methyl ester + NADP+ (R10122, EC 1.3.1.10). Catalysed by enoyl-[acyl-carrier protein] reductase I: GOY14_00670.
(10) Pimeloyl-[acyl-carrier protein] methyl ester => Pimeloyl-[acyl-carrier protein]. Reaction R09725. No gene is listed for this step.

[Further reactions]
* Biotin => Biotinyl-5'-AMP. ATP + Biotin <=> Diphosphate + Biotinyl-5'-AMP (R01074, EC 6.3.4.15). Catalysed by BirA family transcriptional regulator, biotin operon repressor / biotin---[acetyl-CoA-carboxylase] ligase: GOY14_01030.
* Biotinyl-5'-AMP => Holo-[carboxylase]. Biotinyl-5'-AMP + Apo-[carboxylase] <=> AMP + Holo-[carboxylase] (R05145, EC 6.3.4.15). Catalysed by BirA family transcriptional regulator, biotin operon repressor / biotin---[acetyl-CoA-carboxylase] ligase: GOY14_01030.
